iYO844 (SBRG/bigg_models_data): Coenzymes and prosthetic groups
Organism: an organism or community that the file does not name
83 reactions and 76 genes.

1. 4 amino 4 deoxychorismate synthase, EC 2.6.1.85
   Chorismate + L Glutamine => 4 amino 4 deoxychorismate + L Glutamate  (cytosol)
   Genes: BG10137 and BG10138

2. 4 aminobenzoate synthase, EC 4.1.3.38
   4 amino 4 deoxychorismate => 4 Aminobenzoate + H + Pyruvate  (cytosol)
   Genes: BG10139

3. dihydropteroate synthase, EC 2.5.1.15
   2 Amino 4 hydroxy 6 hydroxymethyl 7 8 dihydropteridine diphosphate + 4 Aminobenzoate => Dihydropteroate + Diphosphate  (cytosol)
   Genes: BG10140

4. dihydrofolate synthase, EC 6.3.2.12
   ATP + Dihydropteroate + L Glutamate => ADP + 7 8 Dihydrofolate + H + Phosphate  (cytosol)
   Genes: BG10322

5. dihydrofolate reductase, EC 1.5.1.3
   7 8 Dihydrofolate + Nicotinamide adenine dinucleotide phosphate <=> Folate + Nicotinamide adenine dinucleotide phosphate reduced  (cytosol)
   Genes: BG10795

6. dihydrofolate reductase, EC 1.5.1.3
   7 8 Dihydrofolate + H + Nicotinamide adenine dinucleotide phosphate reduced <=> Nicotinamide adenine dinucleotide phosphate + 5 6 7 8 Tetrahydrofolate  (cytosol)
   Genes: BG10795

7. Lumped reaction for synthesis of pime
   H + 2 H2O + Oxaloacetate + Pyruvate => 3 O2 + Pimelate  (cytosol)

8. 6 carboxyhexanoate CoA ligase, EC 6.2.1.14
   ATP + Coenzyme A + Pimelate => AMP + Pimeloyl CoA + Diphosphate  (cytosol)
   Genes: BG11529

9. 8 amino 7 oxononanoate synthase, EC 2.3.1.47
   L Alanine + H + Pimeloyl CoA => 8 Amino 7 oxononanoate + CO2 + Coenzyme A  (cytosol)
   Genes: BG11527

10. adenosylmethionine 8 amino 7 oxononanoate transaminase, EC 2.6.1.62
   8 Amino 7 oxononanoate + S Adenosyl L methionine <=> S Adenosyl 4 methylthio 2 oxobutanoate + 7 8 Diaminononanoate  (cytosol)
   Genes: BG11524

11. dethiobiotin synthase, EC 6.3.3.3
   ATP + CO2 + 7 8 Diaminononanoate => ADP + Dethiobiotin + 3 H + Phosphate  (cytosol)
   Genes: BG11526

12. Biotin synthase, EC 2.8.1.6
   Dethiobiotin + 2 Sulfur S => Biotin + H + Hydrogen sulfide  (cytosol)
   Genes: BG11525

13. 4 amino 5 hydroxymethyl 2 methylpyrimidine synthetase
   5 amino 1 5 phospho D ribosyl imidazole + H2O => 4 Amino 5 hydroxymethyl 2 methylpyrimidine + Glycolaldehyde + 0.5 O2 + Phosphate  (cytosol)
   Genes: BG11246

14. hydroxymethylpyrimidine kinase ATP, EC 2.7.1.49
   4 Amino 5 hydroxymethyl 2 methylpyrimidine + ATP => 4 Amino 2 methyl 5 phosphomethylpyrimidine + ADP + H  (cytosol)
   Genes: BG13151 or BG10598

15. phosphomethylpyrimidine kinase, EC 2.7.4.7
   4 Amino 2 methyl 5 phosphomethylpyrimidine + ATP => 2 Methyl 4 amino 5 hydroxymethylpyrimidine diphosphate + ADP  (cytosol)
   Genes: BG10598 or BG13151

16. thiamine phosphate diphosphorylase, EC 2.5.1.3
   2 Methyl 4 amino 5 hydroxymethylpyrimidine diphosphate + 4 Methyl 5 2 phosphoethyl thiazole + H => Diphosphate + Thiamin monophosphate  (cytosol)
   Genes: BG10572

17. thiamine phosphate kinase, EC 2.7.4.16
   ATP + Thiamin monophosphate => ADP + Thiamine diphosphate  (cytosol)
   Genes: BG10693

18. aspartate 1 decarboxylase, EC 4.1.1.11
   L Aspartate + H => beta Alanine + CO2  (cytosol)
   Genes: BG11493

19. pantothenate synthase, EC 6.3.2.1
   beta Alanine + ATP + R Pantoate => AMP + H + R Pantothenate + Diphosphate  (cytosol)
   Genes: BG11520

20. pantothenate kinase, EC 2.7.1.33
   ATP + R Pantothenate => D 4 Phosphopantothenate + ADP + H  (cytosol)
   Genes: BG11748

21. phosphopantothenate cysteine ligase, EC 6.3.2.5
   D 4 Phosphopantothenate + CTP + L Cysteine => N R 4 Phosphopantothenoyl L cysteine + CDP + H + Phosphate  (cytosol)
   Genes: BG13388

22. phosphopantothenoylcysteine decarboxylase, EC 4.1.1.36
   N R 4 Phosphopantothenoyl L cysteine + H => CO2 + Pantetheine 4 phosphate  (cytosol)
   Genes: BG13388

23. pantetheine kinase, EC 2.7.1.34
   ATP + Pantetheine <=> ADP + H + Pantetheine 4 phosphate  (cytosol)
   Genes: BG11748

24. pantetheine phosphate adenylyltransferase, EC 2.7.7.3
   ATP + H + Pantetheine 4 phosphate <=> Dephospho CoA + Diphosphate  (cytosol)
   Genes: BG13361

25. dephospho CoA kinase, EC 2.7.1.24
   ATP + Dephospho CoA => ADP + Coenzyme A + H  (cytosol)
   Genes: BG13824

26. L aspartate oxidase, EC 1.4.3.16
   L Aspartate + O2 => H + Hydrogen peroxide + Iminoaspartate  (cytosol)
   Genes: BG10867

27. quinolinate synthase, EC 2.5.1.72
   Dihydroxyacetone phosphate + Iminoaspartate => 2 H2O + Phosphate + Quinolinate  (cytosol)
   Genes: BG12629

28. nicotinate nucleotide diphosphorylase carboxylating, EC 2.4.2.19
   2 H + 5 Phospho alpha D ribose 1 diphosphate + Quinolinate => CO2 + Nicotinate D ribonucleotide + Diphosphate  (cytosol)
   Genes: BG10868

29. nicotinate phosphoribosyltransferase, EC 2.4.2.11
   Nicotinate D ribonucleotide + Diphosphate <=> H + Nicotinate + 5 Phospho alpha D ribose 1 diphosphate  (cytosol)
   Genes: BG13966

30. nicotinate nucleotide adenylyltransferase, EC 2.7.7.18
   ATP + H + Nicotinate D ribonucleotide <=> Deamino NAD + Diphosphate  (cytosol)
   Genes: BG11638

31. NAD synthase nh4, EC 6.3.1.5
   ATP + Deamino NAD + Ammonium => AMP + H + Nicotinamide adenine dinucleotide + Diphosphate  (cytosol)
   Genes: BG10694

32. L aspartate oxidase, EC 1.4.3.16
   L Aspartate + H2O + O2 => Hydrogen peroxide + Ammonium + Oxaloacetate  (cytosol)
   Genes: BG10867

33. 3 4 Dihydroxy 2 butanone 4 phosphate synthase, EC 4.1.99.12
   D Ribulose 5 phosphate => 3 4 dihydroxy 2 butanone 4 phosphate + Formate + H  (cytosol)
   Genes: BG10520

34. riboflavin synthase, EC 2.5.1.9
   4 1 D Ribitylamino 5 aminouracil + 3 4 dihydroxy 2 butanone 4 phosphate => 6 7 Dimethyl 8 1 D ribityl lumazine + 2 H2O + Phosphate  (cytosol)
   Genes: BG10519 and BG10521

35. riboflavin synthase, EC 2.5.1.9
   2 6 7 Dimethyl 8 1 D ribityl lumazine => 4 1 D Ribitylamino 5 aminouracil + Riboflavin  (cytosol)
   Genes: BG10519 and BG10521

36. riboflavin kinase, EC 2.7.1.26
   ATP + Riboflavin => ADP + flavin mononucleotide + H  (cytosol)
   Genes: BG11969 or BG11495

37. FMN adenylyltransferase, EC 2.7.7.2
   ATP + flavin mononucleotide + H <=> FAD + Diphosphate  (cytosol)
   Genes: BG11495

38. dihydroneopterin aldolase, EC 4.1.2.25
   2 Amino 4 hydroxy 6 D erythro 1 2 3 trihydroxypropyl 7 8 dihydropteridine => 2 Amino 4 hydroxy 6 hydroxymethyl 7 8 dihydropteridine + Glycolaldehyde  (cytosol)
   Genes: BG10141

39. 2 amino 4 hydroxy 6 hydroxymethyldihydropteridine diphosphokinase, EC 2.7.6.3
   2 Amino 4 hydroxy 6 hydroxymethyl 7 8 dihydropteridine + ATP => 2 Amino 4 hydroxy 6 hydroxymethyl 7 8 dihydropteridine diphosphate + AMP + H  (cytosol)
   Genes: BG10142

40. glutamate 1 semialdehyde aminotransferase, EC 5.4.3.8
   L Glutamate 1 semialdehyde => 5 Amino 4 oxopentanoate  (cytosol)
   Genes: BG10345 or BG11943

41. porphobilinogen synthase, EC 4.2.1.24
   2 5 Amino 4 oxopentanoate => H + 2 H2O + Porphobilinogen  (cytosol)
   Genes: BG10344

42. hydroxymethylbilane synthase, EC 4.3.1.8
   H2O + 4 Porphobilinogen => Hydroxymethylbilane + 4 Ammonium  (cytosol)
   Genes: BG10342

43. uroporphyrinogen III synthase, EC 4.2.1.75
   Hydroxymethylbilane => H2O + Uroporphyrinogen III  (cytosol)
   Genes: BG10343

44. uroporphyrinogen methyltransferase, EC 2.1.1.107
   2 S Adenosyl L methionine + Uroporphyrinogen III => 2 S Adenosyl L homocysteine + 2 H + dihydrosirohydrochlorin  (cytosol)
   Genes: BG11098 or BG13380

45. sirohydrochlorin dehydrogenase NAD, EC 1.3.1.76
   Nicotinamide adenine dinucleotide + dihydrosirohydrochlorin => H + Nicotinamide adenine dinucleotide reduced + sirohydrochlorin  (cytosol)
   Genes: BG13382

46. sirohydrochlorin ferrochetalase, EC 4.99.1.4
   Fe2 + sirohydrochlorin => 2 H + Siroheme  (cytosol)
   Genes: BG13381

47. uroporphyrinogen decarboxylase uroporphyrinogen III, EC 4.1.1.37
   4 H + Uroporphyrinogen III => 4 CO2 + Coproporphyrinogen III  (cytosol)
   Genes: BG10429

48. coproporphyrinogen oxidase, EC 1.3.3.3
   Coproporphyrinogen III + 2 H + O2 => 2 CO2 + 2 H2O + Protoporphyrinogen IX  (cytosol)
   Genes: BG11395 or BG12999

49. protoporphyrinogen oxidase, EC 1.3.3.4
   1.5 O2 + Protoporphyrinogen IX => 3 H2O + Protoporphyrin  (cytosol)
   Genes: BG10431

50. Heme B synthesis reaction, EC 4.99.1.1
   Fe2 + Protoporphyrin => H + Protoheme  (cytosol)
   Genes: BG10430

51. Heme C synthase
   2 L Cysteine + Protoheme => 3 H + Heme C  (cytosol)

52. Heme D synthase
   2 H2O + Protoheme => 5 H + Heme D  (cytosol)

53. GTP cyclohydrolase I, EC 3.5.4.16
   GTP + H2O => 2 Amino 4 hydroxy 6 erythro 1 2 3 trihydroxypropyl dihydropteridine triphosphate + Formate + H  (cytosol)
   Genes: BG10277

54. 6 pyruvoyltetrahydropterin synthase, EC 4.2.3.12
   2 Amino 4 hydroxy 6 erythro 1 2 3 trihydroxypropyl dihydropteridine triphosphate => 6 Pyruvoyl 5 6 7 8 tetrahydropterin + Inorganic triphosphate  (cytosol)
   Genes: BG13313

55. GTP cyclohydrolase II, EC 3.5.4.25
   GTP + 3 H2O => 2 5 Diamino 6 hydroxy 4 5 phosphoribosylamino pyrimidine + Formate + 2 H + Diphosphate  (cytosol)
   Genes: BG10520

56. diaminohydroxyphosphoribosylaminopyrimidine deaminase, EC 3.5.4.26
   2 5 Diamino 6 hydroxy 4 5 phosphoribosylamino pyrimidine + H + H2O => 5 Amino 6 5 phosphoribosylamino uracil + Ammonium  (cytosol)
   Genes: BG10518

57. 5 amino 6 5 phosphoribosylamino uracil reductase, EC 1.1.1.193
   5 Amino 6 5 phosphoribosylamino uracil + H + Nicotinamide adenine dinucleotide phosphate reduced => 5 Amino 6 5 phosphoribitylamino uracil + Nicotinamide adenine dinucleotide phosphate  (cytosol)
   Genes: BG10518

58. pyrimidine phosphatase, EC 3.1.3.-, 3.1.3.104
   5 Amino 6 5 phosphoribitylamino uracil + H2O => 4 1 D Ribitylamino 5 aminouracil + Phosphate  (cytosol)

59. trans hexaprenyltranstransferase, EC 2.5.1.30
   all trans Hexaprenyl diphosphate + Isopentenyl diphosphate => all trans Heptaprenyl diphosphate + Diphosphate  (cytosol)
   Genes: BG10279 and BG10281

60. 1 4 dihydroxy 2 naphthoate octaprenyltransferase
   1 4 Dihydroxy 2 naphthoate + all trans Heptaprenyl diphosphate + Nicotinamide adenine dinucleotide => 2 Demethylmenaquinone 7 + CO2 + Nicotinamide adenine dinucleotide reduced + Diphosphate  (cytosol)
   Genes: BG10552

61. S adenosylmethione2 demthylmenaquinone methyltransferase menaquinone 7
   2 Demethylmenaquinone 7 + S Adenosyl L methionine + Nicotinamide adenine dinucleotide phosphate reduced => S Adenosyl L homocysteine + Menaquinol 7 + Nicotinamide adenine dinucleotide phosphate  (cytosol)
   Genes: BG10280

62. isochorismate synthase, EC 5.4.99.6
   Chorismate <=> Isochorismate  (cytosol)
   Genes: BG10682 or BG11242

63. 2 succinyl 6 hydroxy 2 4 cyclohexadiene 1 carboxylate synthase, EC 2.2.1.9, 2.5.1.64, 4.1.1.71
   2 Oxoglutarate + H + Isochorismate => 2 Succinyl 6 hydroxy 2 4 cyclohexadiene 1 carboxylate + CO2 + Pyruvate  (cytosol)
   Genes: BG10683

64. O succinylbenzoate CoA synthase, EC 4.2.1.113
   2 Succinyl 6 hydroxy 2 4 cyclohexadiene 1 carboxylate => H2O + o Succinylbenzoate  (cytosol)
   Genes: BG13847

65. o succinylbenzoate CoA ligase, EC 6.2.1.26
   ATP + Coenzyme A + o Succinylbenzoate => AMP + Diphosphate + O Succinylbenzoyl CoA  (cytosol)
   Genes: BG10687

66. naphthoate synthase, EC 4.1.3.36
   O Succinylbenzoyl CoA => Coenzyme A + 1 4 Dihydroxy 2 naphthoate  (cytosol)
   Genes: BG10686

67. isochorismatase, EC 3.3.2.1
   H2O + Isochorismate => 2 3 Dihydro 2 3 dihydroxybenzoate + Pyruvate  (cytosol)
   Genes: BG11241

68. 2 3 dihydro 2 3 dihydroxybenzoate dehydrogenase, EC 1.3.1.28
   2 3 Dihydro 2 3 dihydroxybenzoate + Nicotinamide adenine dinucleotide <=> 2 3 Dihydroxybenzoate + H + Nicotinamide adenine dinucleotide reduced  (cytosol)
   Genes: BG11019

69. 2 3 dihydroxybenzoyl adenylate synthase, EC 2.7.7.58
   2 3 Dihydroxybenzoate + ATP + H => 2 3 Dihydroxybenzoyl adenylate + Diphosphate  (cytosol)
   Genes: BG11020

70. 3 methyl 2 oxobutanoate hydroxymethyltransferase, EC 2.1.2.11
   3 Methyl 2 oxobutanoate + H2O + 5 10 Methylenetetrahydrofolate => 2 Dehydropantoate + 5 6 7 8 Tetrahydrofolate  (cytosol)
   Genes: BG11519

71. 2 dehydropantoate 2 reductase, EC 1.1.1.169
   2 Dehydropantoate + H + Nicotinamide adenine dinucleotide phosphate reduced => Nicotinamide adenine dinucleotide phosphate + R Pantoate  (cytosol)
   Genes: BG13369

72. methylenetetrahydrofolate dehydrogenase NADP, EC 1.5.1.5
   5 10 Methylenetetrahydrofolate + Nicotinamide adenine dinucleotide phosphate <=> 5 10 Methenyltetrahydrofolate + Nicotinamide adenine dinucleotide phosphate reduced  (cytosol)
   Genes: BG11711

73. methenyltetrahydrofolate cyclohydrolase, EC 3.5.4.9
   H2O + 5 10 Methenyltetrahydrofolate <=> 10 Formyltetrahydrofolate + H  (cytosol)
   Genes: BG11711

74. formyltetrahydrofolate deformylase, EC 3.5.1.10
   10 Formyltetrahydrofolate + H2O => Formate + H + 5 6 7 8 Tetrahydrofolate  (cytosol)
   Genes: BG13237

75. 5 10 methylenetetrahydrofolate reductase NADP, EC 1.7.99.5
   2 H + 5 10 Methylenetetrahydrofolate + Nicotinamide adenine dinucleotide phosphate reduced => 5 Methyltetrahydrofolate + Nicotinamide adenine dinucleotide phosphate  (cytosol)
   Genes: BG13115

76. Nicotinamide ribonucleotide phosphohydrolase, EC 3.1.3.5
   H2O + NMN <=> Phosphate + N Ribosylnicotinamide  (cytosol)

77. nicotinamide nucleotide adenylyltransferase, EC 2.7.7.1
   ATP + H + NMN <=> Nicotinamide adenine dinucleotide + Diphosphate  (cytosol)
   Genes: BG11638

78. nicotinamidase, EC 3.5.1.19
   H2O + Nicotinamide => Nicotinate + Ammonium  (cytosol)
   Genes: BG13965

79. 2 oxoglutarate decarboxylase, EC 4.1.1.71
   2 Oxoglutarate + H => CO2 + Succinic semialdehyde  (cytosol)
   Genes: BG10683

80. Hydrolase Class RXN R02973, EC 3.5.1.92
   H2O + Pantetheine => Cysteamine + R Pantothenate  (cytosol)
   Genes: BG11789

81. pyridoxal 5 phsophate synthase
   Glyceraldehyde 3 phosphate + L Glutamine + alpha D Ribose 5 phosphate => Pyridoxal 5 phosphate + unknown 2  (cytosol)
   Genes: BG10075 and BG10076

82. thiaminase, EC 3.5.99.2
   H2O + Thiamin => 4 Amino 5 hydroxymethyl 2 methylpyrimidine + 4 Methyl 5 2 hydroxyethyl thiazole + H  (cytosol)
   Genes: BG10791

83. hydroxyethylthiazole kinase, EC 2.7.1.50
   4 Methyl 5 2 hydroxyethyl thiazole + ATP => 4 Methyl 5 2 phosphoethyl thiazole + ADP + H  (cytosol)
   Genes: BG10571

Genes: BG10683, BG10139, BG10137, BG10138, BG11246, BG11524, BG10280, BG11527, BG10518, BG11493, BG10867, BG11525, BG11529, BG11395, BG12999, BG10520, BG11526, BG11019, BG11020, BG10795, BG10322, BG10552, BG10141, BG10140, BG13824, BG13369, BG10430, BG11495, BG13237, BG10345, BG11943, BG10277, BG10571, BG10279, BG10281, BG10342, BG13151, BG10598, BG10142, BG10682, BG11242, BG11241, BG11519, BG11711, BG13115, BG10694, BG13966, BG11638, BG13965, BG10868, BG10686, BG11520, BG11789, BG11748, BG10344, BG13388, BG10431, BG13313, BG13361, BG10075, BG10076, BG12629, BG11969, BG10519, BG10521, BG13382, BG13381, BG10687, BG13847, BG10791, BG10693, BG10572, BG11098, BG13380, BG10343, BG10429